One subsystem of 1352.8996 (emmamglass/Bacterial_Pathogens_GENRE_Database), a genome-scale metabolic model of Enterococcus faecium: 4 reactions and 3 genes.
The model file names no subsystems; reactions are grouped by the subsystem or pathway that their identifiers have in BiGG, VMH, KEGG or MetaCyc, so a group may be only a fragment of its pathway.
Identifiers like efc:EFAU004_01766 are KEGG genes, often of other species, which seem to stand in for this genome's matching genes.

- Glycochenodeoxycholate + H2O <=> Chenodiol + Glycine in the cytosol. Glycochenodeoxycholate amidohydrolase (EC 3.5.1.24), encoded by efc:EFAU004_01766 or efau:EFAU085_01787 or efc:EFAU004_01892.
- Glycocholate + H2O <=> Cholate + Glycine in the cytosol. Glycocholate amidohydrolase (EC 3.5.1.24), encoded by efc:EFAU004_01766 or efau:EFAU085_01787 or efc:EFAU004_01892.
- Taurocholate + H2O <=> Taurine + Cholate in the cytosol. Taurocholate amidohydrolase (EC 3.5.1.24), encoded by efc:EFAU004_01766 or efau:EFAU085_01787 or efc:EFAU004_01892.
- Taurochenodeoxycholate + H2O <=> Taurine + Chenodiol in the cytosol. chenodeoxycholoyltaurine amidohydrolase (EC 3.5.1.24, 3.5.1.74), encoded by efc:EFAU004_01766 or efau:EFAU085_01787 or efc:EFAU004_01892.

Genes: efc:EFAU004_01766, efau:EFAU085_01787, efc:EFAU004_01892

Subsystem: Primary bile acid biosynthesis